KBase model GCF_000785495.1: Alanine, aspartate and glutamate metabolism
Organism: Pimelobacter simplex
16 reactions and 29 genes.
The model file names no subsystems; reactions are grouped by the subsystem or pathway that their identifiers have in BiGG, VMH, KEGG or MetaCyc, so a group may be only a fragment of its pathway.

reaction | equation | compartment | EC | gene rule | PMID
rxn00503_c0: (S)-1-pyrroline-5-carboxylate:NAD+ oxidoreductase | 2 H2O + NAD + 1-Pyrroline-5-carboxylate <-> NADH + L-Glutamate + H+ | cytosol | 1.5.1.12 | pruA [KR76_RS00765] and pruA [KR76_RS09580] | -
rxn00555_c0: L-glutamine:D-fructose-6-phosphate isomerase (deaminating) | L-Glutamine + D-fructose-6-phosphate <-> L-Glutamate + D-Glucosamine phosphate | cytosol | 2.6.1.16 | glmS [KR76_RS06635] and glmS [KR76_RS26360] | -
rxn00182_c0: L-Glutamate:NAD+ oxidoreductase (deaminating) | H2O + NAD + L-Glutamate <-> NADH + NH3 + 2-Oxoglutarate + H+ | cytosol | 1.4.1.2, 1.4.1.3, 1.4.1.4 | KR76_RS09145 or (KR76_RS11765 and KR76_RS00775) | -
rxn01204_c0: 4-Aminobutanoate:2-oxoglutarate aminotransferase | 2-Oxoglutarate + GABA <-> L-Glutamate + 4-Oxobutanoate | cytosol | 2.6.1.19 | gabT [KR76_RS11770] | -
rxn00187_c0: L-Glutamate:ammonia ligase (ADP-forming) | ATP + NH3 + L-Glutamate -> ADP + Phosphate + L-Glutamine + H+ | cytosol | 6.3.1.2 | KR76_RS15735 or (KR76_RS16435 and glnA [KR76_RS15740]) | -
rxn00189_c0: L-Glutamine amidohydrolase | H2O + L-Glutamine -> NH3 + L-Glutamate | cytosol | 3.5.1.2, 3.5.1.38, 6.3.5.4 | KR76_RS16460 | -
rxn00184_c0: L-Glutamate:NADP+ oxidoreductase (deaminating) | H2O + NADP + L-Glutamate <-> NADPH + NH3 + 2-Oxoglutarate + H+ | cytosol | 1.4.1.3, 1.4.1.4 | KR76_RS11765 and gdhA [KR76_RS01490] and KR76_RS00775 | -
rxn00260_c0: L-Aspartate:2-oxoglutarate aminotransferase | 2-Oxoglutarate + L-Aspartate <-> L-Glutamate + Oxaloacetate | cytosol | 2.6.1.1 | KR76_RS13910 and pdxR [KR76_RS17510] and KR76_RS23175 and yczR [KR76_RS19105] and KR76_RS01650 and KR76_RS07470 | -
rxn00085_c0: L-Glutamate:NADP+ oxidoreductase (transaminating) | NADP + 2 L-Glutamate <-> NADPH + 2-Oxoglutarate + L-Glutamine + H+ | cytosol | 1.4.1.13 | gltD [KR76_RS11570] and gltB [KR76_RS11565] | -
rxn00508_c0: Succinate-semialdehyde:NAD+ oxidoreductase | H2O + NAD + 4-Oxobutanoate -> NADH + Succinate + 2 H+ | cytosol | 1.2.1.16, 1.2.1.24 | KR76_RS26840 and KR76_RS03170 and KR76_RS05160 | -
rxn00278_c0: L-Alanine:NAD+ oxidoreductase (deaminating) | H2O + NAD + L-Alanine <-> NADH + NH3 + Pyruvate + H+ | cytosol | 1.4.1.1 | ald [KR76_RS12595] | -
rxn00342_c0: L-Asparagine amidohydrolase | H2O + L-Asparagine <-> NH3 + L-Aspartate | cytosol | 3.5.1.1, 3.5.1.38 | KR76_RS06390 and KR76_RS02230 | -
rxn00262_c0: L-Aspartic acid:oxygen oxidoreductase (deaminating) | H2O + O2 + L-Aspartate -> NH3 + H2O2 + Oxaloacetate | cytosol | 1.4.3.16, 1.4.3.2 | KR76_RS03475 | -
rxn01434_c0: L-Citrulline:L-aspartate ligase (AMP-forming) | ATP + L-Aspartate + Citrulline <-> PPi + AMP + 2 H+ + L-Argininosuccinate | cytosol | 6.3.4.5 | argG [KR76_RS12510] | -
rxn00802_c0: 2-(Nomega-L-arginino)succinate arginine-lyase (fumarate-forming) | L-Argininosuccinate <-> L-Arginine + Fumarate | cytosol | 4.3.2.1 | argH [KR76_RS12520] | -
rxn00347_c0: L-Aspartate ammonia-lyase | L-Aspartate <-> NH3 + Fumarate | cytosol | 3.5.1.38, 4.3.1.1 | KR76_RS15975 | -